De Novo Triacylglycerol Biosynthesis TG(i-20:0/i-17:0/i-17:0) (SMP0111238, PW112281)

Organism: Bos taurus
Category: Metabolic

Reactions and transport:
1. NADH + Dihydroxyacetone phosphate + Hydrogen Ion => NAD + Glycerol 3-phosphate; catalysed by Glycerol-3-phosphate dehydrogenase [NAD(+)], cytoplasmic (GPD1)
2. Isoeicosanoyl-CoA + Glycerol 3-phosphate => Coenzyme A + LPA(i-20:0/0:0); catalysed by Dihydroxyacetone phosphate acyltransferase (GNPAT)
3. Transport: LPA(i-20:0/0:0) [Mitochondrial Outer Membrane] => LPA(i-20:0/0:0) [Endoplasmic Reticulum Membrane]
4. LPA(i-20:0/0:0) + Isoheptadecanoyl-CoA => Coenzyme A + PA(i-20:0/i-17:0); catalysed by 1-acyl-sn-glycerol-3-phosphate acyltransferase alpha (AGPAT1)
5. Water + PA(i-20:0/i-17:0) => DG(i-20:0/i-17:0/0:0) + Phosphate; catalysed by Lipin 1 (LPIN1)
6. DG(i-20:0/i-17:0/0:0) + Isoheptadecanoyl-CoA => Coenzyme A + TG(i-20:0/i-17:0/i-17:0); catalysed by Diacylglycerol O-acyltransferase 1 (DGAT1)

Linked pathways:
Glycolysis via Dihydroxyacetone phosphate

Proteins:
Glycerol-3-phosphate dehydrogenase [NAD(+)], cytoplasmic (GPD1, Q5EA88); Dihydroxyacetone phosphate acyltransferase (GNPAT, A4IF87); Lipin 1 (LPIN1, E1BPE8); Diacylglycerol O-acyltransferase 1 (DGAT1, Q8MK44); 1-acyl-sn-glycerol-3-phosphate acyltransferase alpha (AGPAT1, Q95JH2)

Metabolites:
Coenzyme A; DG(i-20:0/i-17:0/0:0); Dihydroxyacetone phosphate; Glycerol 3-phosphate; Hydrogen Ion; Isoeicosanoyl-CoA; Isoheptadecanoyl-CoA; LPA(i-20:0/0:0); NAD; NADH; PA(i-20:0/i-17:0); Phosphate; TG(i-20:0/i-17:0/i-17:0); Water

Description:
A triglyceride (TG, triacylglycerol, TAG, or triacylglyceride) is an ester derived from glycerol and three fatty acids. Triglycerides are the main constituents of body fat in humans and other animals, as well as vegetable fat. They are also present in the blood to enable the bidirectional transference of adipose fat and blood glucose from the liver, and are a major component of human skin oils (Wikipedia). De novo biosynthesis of triglycerides is also known as the phosphatidic acid pathway, and it is mainly associated with the liver and adipose tissue. All membrane-localized enzymes are coloured dark green in the image. First, dihydroxyacetone phosphate (or glycerone phosphate) from glycolysis is used by the cytosolic enzyme glycerol-3-phosphate dehydrogenase [NAD(+)] to synthesize sn-glycerol 3-phosphate. Second, the mitochondrial outer membrane enzyme glycerol-3-phosphate acyltransferase esterifies an acyl-group to the sn-1 position of sn-glycerol 3-phosphate to form 1-acyl-sn-glycerol 3-phosphate (lysophosphatidic acid or LPA). The next three steps are localized to the endoplasmic reticulum membrane. The enzyme 1-acyl-sn-glycerol-3-phosphate acyltransferase converts LPA into phosphatidic acid (1,2-diacyl-sn-glycerol 3-phosphate) by esterifying an acyl-group to the sn-2 position of the glycerol backbone. Next, magnesium-dependent phosphatidate phosphatase catalyzes the conversion of phosphatidic acid into diacylglycerol. Last, the enzyme diacylglycerol O-acyltransferase synthesizes triacylglycerol from diacylglycerol and a fatty acyl-CoA.